Organism: Bos taurus
Category: Metabolite Pathway / Metabolic
Propagated by homology from SMP0033025

Reactions among these elements:
1. Dihydroxyacetone phosphate + NADH => Glycerol 3-phosphate + NAD; catalysed by Glycerol-3-phosphate dehydrogenase [NAD(+)], cytoplasmic (GPD1)
2. Stearoyl-CoA + Glycerol 3-phosphate => Coenzyme A + LysoPA(18:0/0:0); catalysed by Glycerol-3-phosphate acyltransferase (GNPAT), glycerol-3-phosphate acyltransferase
3. LysoPA(18:0/0:0) + Docosadienoyl-CoA => Coenzyme A + PA(18:0/22:2(13Z,16Z)); catalysed by 1-Acyl-sn-glycerol-3-phosphate acyltransferase (AGPAT1)
4. PA(18:0/22:2(13Z,16Z)) + Water => DG(18:0/22:2(13Z,16Z)/0:0) + Phosphate; catalysed by Phosphatidate phosphatase
5. DG(18:0/22:2(13Z,16Z)/0:0) + Eicosadienoyl-CoA => TG(18:0/22:2(13Z,16Z)/20:2(11Z,14Z)) + Coenzyme A; catalysed by Diacylglycerol O-acyltransferase

Proteins:
Glycerol-3-phosphate dehydrogenase [NAD(+)], cytoplasmic (GPD1, Q5EA88)

Metabolites:
Coenzyme A; DG(18:0/22:2(13Z,16Z)/0:0); Dihydroxyacetone phosphate; Docosadienoyl-CoA; Eicosadienoyl-CoA; Glycerol 3-phosphate; Hydrogen Ion; LysoPA(18:0/0:0); NAD; NADH; PA(18:0/22:2(13Z,16Z)); Phosphate; Stearoyl-CoA; TG(18:0/22:2(13Z,16Z)/20:2(11Z,14Z)); Water

Summary:
A triglyceride (TG, triacylglycerol, TAG, or triacylglyceride) is an ester derived from glycerol and three fatty acids. Triglycerides are the main constituents of body fat in humans and other animals, as well as vegetable fat. They are also present in the blood to enable the bidirectional transference of adipose fat and blood glucose from the liver, and are a major component of human skin oils. (Wikipedia) De novo biosynthesis of triglycerides is also known as the phosphatidic acid pathway, and it is mainly associated with the liver and adipose tissue. All membrane-localized enzymes are coloured dark green in the image. First, dihydroxyacetone phosphate (or glycerone phosphate) from glycolysis is used by the cytosolic enzyme glycerol-3-phosphate dehydrogenase [NAD(+)] to synthesize sn-glycerol 3-phosphate. Second, the mitochondrial outer membrane enzyme glycerol-3-phosphate acyltransferase esterifies an acyl-group to the sn-1 position of sn-glycerol 3-phosphate to form 1-acyl-sn-glycerol 3-phosphate (lysophosphatidic acid or LPA). The next three steps are localized to the endoplasmic reticulum membrane. The enzyme 1-acyl-sn-glycerol-3-phosphate acyltransferase converts LPA into phosphatidic acid (1,2-diacyl-sn-glycerol 3-phosphate) by esterifying an acyl-group to the sn-2 position of the glycerol backbone. Next, magnesium-dependent phosphatidate phosphatase catalyzes the conversion of phosphatidic acid into diacylglycerol. Last, the enzyme diacylglycerol O-acyltransferase synthesizes triacylglycerol from diacylglycerol and a fatty acyl-CoA.

References:
PMID 16305752, PMID 16276094, PMID 11860120, PMID 19393038, PMID 11827942, PMID 12077321

Pathway: De Novo Triacylglycerol Biosynthesis TG(18:0/22:2(13Z,16Z)/20:2(11Z,14Z)) (SMP0159401)